Reactions with no subsystem in an organism or community that the file does not name (part 210 of 226)
Subsystem of Universal-model-MNXref-all (YunliEricHsieh/IMIC), a genome-scale metabolic model of an organism or community that the file does not name. It holds 64337 reactions.

58919. MNXR191469_c
   UDP + a [protein with EGF-like domain]-3-O-[alpha-D-xylosyl-(1->3)-beta-D-glucosyl]-L-serine <-> UDP-alpha-D-xylose + a [protein with EGF-like domain]-3-O-(beta-D-glucosyl)-L-serine  (cytosol)

58920. MNXR191470_c
   UDP + a [protein with EGF-like domain]-3-O-[alpha-D-xylosyl-(1->3)-beta-D-glucosyl]-L-serine <-> UDP-alpha-D-xylose + Glc-EGF-like-domain  (cytosol)

58921. MNXR192849_c
   UDP + a [protein with EGF-like domain]-3-O-[alpha-D-xylosyl-(1->3)-alpha-D-xylosyl-(1->3)-beta-D-glucosyl]-L-serine <-> UDP-alpha-D-xylose + a [protein with EGF-like domain]-3-O-[alpha-D-xylosyl-(1->3)-beta-D-glucosyl]-L-serine  (cytosol)

58922. MNXR134800_c
   TRIBOA <-> DIMBOA  (cytosol)

58923. MNXR150306_c
   (25R)-cholest-5-ene-3beta,26-diol <-> solasodine  (cytosol)

58924. MNXR170000_c
   1-O-(1Z-alkenyl)-sn-glycero-3-phosphate + an N-acylethanolamine <-> N-acyl-1-O-(1Z-alkenyl)-sn-glycero-3-phosphoethanolamine + H2O  (cytosol)

58925. MNXR162777_c
   Holo[acp] + Stearoyl-CoA <-> Stearoyl-Acp + CoA  (cytosol)

58926. MNXR147243_c
   D-mannose + G10542 <-> G10540 + H2O  (cytosol)

58927. MNXR147244_c
   D-mannose + G10542 <-> G10541 + H2O  (cytosol)

58928. MNXR151230_c
   D-mannose + O2 <-> D-mannono-1,5-lactone + H2O2  (cytosol)

58929. MNXR159693_c
   Asn(-b1)GlcNAc(4-b1)GlcNAc(4-b1)Man[(6-a1)Man](3-a1)Man + 2 D-mannose <-> (alpha-D-mannosyl)4-beta-D-mannosyl-diacetylchitobiosyl-L-asparagine (protein) + 2 H2O  (cytosol)

58930. MNXR163864_c
   D-mannose + G00272 <-> G00374 + H2O  (cytosol)

58931. MNXR163866_c
   3 D-mannose + G00012 <-> G10694 + 3 H2O  (cytosol)

58932. MNXR172196_c
   Man8GlcNAc + D-mannose <-> Man9GlcNAc + H2O  (cytosol)

58933. MNXR179834_c
   4 D-mannose + (GlcNAc)2(Man)5(Asn)1 <-> N-{alpha-Man-(1->3)-[alpha-Man-(1->2)-alpha-Man-(1->6)]-alpha-Man-(1->6)-[alpha-Man-(1->6)-[alpha-Man-(1->2)-alpha-Man-(1->2)]-alpha-Man-(1->3)]-beta-Man-(1->4)-beta-GlcnAc-(1->4)-beta-GlcNAc}-L-Asn residue + 4 H2O  (cytosol)

58934. MNXR183161_c
   D-mannose + (GlcNAc)2(Man)8(Asn)1 <-> N-{alpha-Man-(1->3)-[alpha-Man-(1->2)-alpha-Man-(1->6)]-alpha-Man-(1->6)-[alpha-Man-(1->6)-[alpha-Man-(1->2)-alpha-Man-(1->2)]-alpha-Man-(1->3)]-beta-Man-(1->4)-beta-GlcnAc-(1->4)-beta-GlcNAc}-L-Asn residue + H2O  (cytosol)

58935. MNXR179836_c
   2 D-mannose + (GlcNAc)3(Man)3(Asn)1 <-> (GlcNAc)3(Man)5(Asn)1 + 2 H2O  (cytosol)

58936. MNXR179884_c
   D-mannose + (GlcNAc)1(Man)1 <-> (GlcNAc)1(Man)2 + H2O  (cytosol)

58937. MNXR183249_c
   D-mannose + (GlcNAc)1(Man)2 <-> (GlcNAc)1(Man)3 + H2O  (cytosol)

58938. MNXR183084_c
   D-mannose + (Man)1(*)2 <-> 2 1,6-alpha-D-Mannosyloligosaccharide + H2O  (cytosol)

58939. MNXR183085_c
   D-mannose + (Man)1(*)2 <-> (Man)1(*)2 + H2O  (cytosol)

58940. MNXR183086_c
   D-mannose + (Man)1(*)2 <-> (Man)1(*)2 + H2O  (cytosol)

58941. MNXR183115_c
   D-mannose <-> (Man)1(*)2 + H2O  (cytosol)

58942. MNXR188427_c
   4 D-mannose + Asn(-b1)GlcNAc(4-b1)GlcNAc(4-b1)Man[(6-a1)Man[(6-a1)Man](3-a1)Man](3-a1)Man <-> Asn(-b1)GlcNAc(4-b1)GlcNAc(4-b1)Man[(6-a1)Man[(6-a1)Man(2-a1)Man](3-a1)Man(2-a1)Man](3-a1)Man(2-a1)Man(2-a1)Man + 4 H2O  (cytosol)

58943. MNXR188431_c
   D-mannose + Asn(-b1)GlcNAc(4-b1)GlcNAc(4-b1)Man[(6-a1)Man[(6-a1)Man(2-a1)Man](3-a1)Man](3-a1)Man(2-a1)Man(2-a1)Man <-> Asn(-b1)GlcNAc(4-b1)GlcNAc(4-b1)Man[(6-a1)Man[(6-a1)Man(2-a1)Man](3-a1)Man(2-a1)Man](3-a1)Man(2-a1)Man(2-a1)Man + H2O  (cytosol)

58944. MNXR188429_c
   2 D-mannose + Asn(-b1)GlcNAc(4-b1)GlcNAc(4-b1)Man[(6-a1)Man](3-a1)Man <-> Asn(-b1)GlcNAc(4-b1)GlcNAc(4-b1)Man[(6-a1)Man[(6-a1)Man](3-a1)Man](3-a1)Man + 2 H2O  (cytosol)

58945. MNXR189265_c
   D-mannose + beta-D-mannosyl-(1->4)-beta-D-glucuronosyl-(1->2)-alpha-D-mannosyl-(1->3)-[xanthan polymer backbone] <-> beta-D-mannosyl-(1->4)-beta-D-glucuronosyl-(1->2)-alpha-D-mannosyl-(1->3)-[xanthan polymer backbone]  (cytosol)

58946. MNXR96148_c
   (alpha-D-mannosyl)2-beta-D-mannosyl-N-acetylglucosamine + 2 H2O <-> alpha-D-Manp-(1->4)-beta-D-GlcpNAc + 2 D-mannose  (cytosol)

58947. MNXR96372_c
   alpha-D-Manp-(1->4)-beta-D-GlcpNAc + H2O <-> D-mannose + N-acetyl-D-glucosamine  (cytosol)

58948. MNXR115379_c
   N-acetyl-D-glucosamine + a non glycosylated sugar acceptor <-> an N-acetyl-alpha-D-glucosaminyl derivative + H2O  (cytosol)

58949. MNXR119219_c
   N-acetyl-D-glucosamine + a [glycoprotein]-(L-serine/L-threonine) <-> N-Acetyl-beta-D-glucosaminyl-glycopeptide + H2O  (cytosol)

58950. MNXR135091_c
   N-acetyl-D-glucosamine <-> H2O  (cytosol)

58951. MNXR135475_c
   2 N-acetyl-D-glucosamine <-> H2O  (cytosol)

58952. MNXR152752_c
   N-acetyl-alpha-D-glucosamine 1-phosphate + H2O <-> N-acetyl-D-glucosamine + phosphate  (cytosol)

58953. MNXR152917_c
   2 N-acetyl-D-glucosamine <-> Chitobiose + H2O  (cytosol)

58954. MNXR152918_c
   2 N-acetyl-D-glucosamine <-> Chitobiose + H2O  (cytosol)

58955. MNXR183271_c
   N-acetyl-D-glucosamine + (Gal)1(GlcNAc)2(LFuc)1(Man)3(Asn)1 <-> (Gal)1(GlcNAc)3(LFuc)1(Man)3(Asn)1 + H2O  (cytosol)

58956. MNXR190107_c
   N-acetyl-D-mannosamine <-> N-acetyl-D-glucosamine  (cytosol)

58957. MNXR190172_c
   2 N-acetyl-D-glucosamine <-> N,N'-diacetylchitobiose + H2O  (cytosol)

58958. MNXR169541_c
   [(1->4)-N-acetyl-beta-D-glucosaminyl](n-2) + N,N'-diacetylchitobiose <-> [(1->4)-N-acetyl-beta-D-glucosaminyl](n) + H2O  (cytosol)

58959. MNXR171330_c
   N,N'-diacetylchitobiose + O2 <-> H2O2 + N,N'-diacetylchitobiono-1,5-lactone  (cytosol)

58960. MNXR171333_c
   H(+) + N,N'-diacetylchitobionate <-> N,N'-diacetylchitobiono-1,5-lactone + H2O  (cytosol)

58961. MNXR176364_c
   N,N'-diacetylchitobiose <-> H2O  (cytosol)

58962. MNXR186049_c
   N,N'-diacetylchitobiose + N-acetyl-D-glucosaminate <-> [(1->4)-beta-N-acetyl-D-glucosaminyl]n-(1->4)-N-acetyl-2-deoxy-2-amino-D-gluconate + H2O  (cytosol)

58963. MNXR121392_c
   [(1->4)-beta-N-acetyl-D-glucosaminyl]n-(1->4)-N-acetyl-2-deoxy-2-amino-D-gluconate <-> [(1->4)-beta-N-acetyl-D-glucosaminyl]n-(1->4)-2-(acetylamino)-2-deoxy-D-glucono-1,5-lactone + H2O  (cytosol)

58964. MNXR190619_c
   N-acetyl-D-glucosamine + 1,6-anhydrous-N-Acetylmuramate <-> N-Acetyl-D-glucosamine(anhydrous)N-Acetylmuramic acid + H2O  (cytosol)

58965. MNXR191266_c
   N-acetyl-D-glucosamine + alpha-D-galactose 1-phosphate <-> Lacto-N-biose + phosphate  (cytosol)

58966. MNXR192579_c
   H(+) + N-acetyl-alpha-D-glucosamine 1-phosphate + ADP <-> N-acetyl-D-glucosamine + ATP  (cytosol)

58967. MNXR193933_c
   N-acetyl-D-glucosamine + alpha-L-fucose <-> alpha-L-Fucp-(1->3)-D-GlcpNAc + H2O  (cytosol)

58968. MNXR194658_c
   N-acetyl-beta-D-muramate 6-phosphate + N-acetyl-D-glucosamine <-> 6-phospho-N-acetyl-beta-D-muramate-(1->4)-N-acetyl-D-glucosamine + H2O  (cytosol)

58969. MNXR95627_c
   (alpha-D-mannosyl)2-beta-D-mannosyl-N-acetylglucosamine + 3 N-acetyl-D-glucosamine <-> Reducing GlcNAc removed form of n2m2nmasn (w/o peptide) + 3 H2O  (cytosol)

58970. MNXR97920_c
   N-acetyl-D-glucosamine + Reducing GlcNAc removed form of n2m2nmasn (w/o peptide) <-> N2m2nmasn (w/o peptide linkage) + H2O  (cytosol)

58971. MNXR95629_c
   (alpha-D-mannosyl)2-beta-D-mannosyl-N-acetylglucosamine + 2 N-acetyl-D-glucosamine <-> De-Fuc, reducing GlcNAc removed, de-Sia, de-Gal form of PA6 (w/o peptide linkage) + 2 H2O  (cytosol)

58972. MNXR96717_c
   beta-D-GlcpNAc-(1->4)-beta-D-GlcpNAc-(1->4)-beta-D-GlcpNAc + 2 H2O <-> 3 N-acetyl-D-glucosamine  (cytosol)

58973. MNXR193774_c
   H(+) + UDP + P. gingivalis allosaminyl-phosphoglycerol-lipid A (penta-acylated) <-> P. gingivalis phosphoglycerol-lipid A (penta-acylated) + UDP-alpha-D-allosamine  (cytosol)

58974. MNXR183837_c
   ATP + Mycoketides <-> ADP + Mycoketide-Phosphates  (cytosol)

58975. MNXR175877_c
   L-1-phosphatidyl-inositols + phosphate <-> 1-PHOSPHATIDYL-1D-MYO-INOSITOL-5-PHOSPHA + H2O  (cytosol)

58976. MNXR175875_c
   1-PHOSPHATIDYL-1D-MYO-INOSITOL-35-BISPH + H2O <-> 1-PHOSPHATIDYL-1D-MYO-INOSITOL-5-PHOSPHA + phosphate  (cytosol)

58977. MNXR177583_c
   1-PHOSPHATIDYL-1D-MYO-INOSITOL-5-PHOSPHA + phosphate <-> PHOSPHATIDYL-MYO-INOSITOL-45-BISPHOSPHA + H2O  (cytosol)

58978. MNXR193543_c
   UDP-N-acetyl-alpha-D-galactosamine + alpha-D-Man-(1->3)-alpha-L-Fuc-(1->3)-alpha-D-GalNAc-PP-Und <-> H(+) + UDP + alpha-D-GalNAc-(1->6)-alpha-D-Man-(1->3)-alpha-L-Fuc-(1->3)-alpha-D-GalNAc-PP-Und  (cytosol)

58979. MNXR95175_c
   UDP-N-acetyl-alpha-D-galactosamine + Type IIH glycolipid <-> UDP + (Gal)2 (GalNAc)1 (Glc)1 (GlcNAc)1 (LFuc)1 (Cer)1  (cytosol)

58980. MNXR95176_c
   UDP-N-acetyl-alpha-D-galactosamine + Type IIIH glycolipid <-> UDP + Type IIIA glycolipid  (cytosol)

58981. MNXR95180_c
   UDP-N-acetyl-alpha-D-galactosamine + (Gal)4 (GalNAc)1 (Glc)1 (GlcNAc)2 (LFuc)2 (Cer)1 <-> UDP + Type IIIAb  (cytosol)

58982. MNXR96857_c
   UDP-N-acetyl-alpha-D-galactosamine + N-Acetyl-alpha-D-galactosaminyl-polypeptide <-> UDP + Core5  (cytosol)

58983. MNXR96859_c
   UDP-N-acetyl-alpha-D-galactosamine + N-Acetyl-alpha-D-galactosaminyl-polypeptide <-> UDP + Core7  (cytosol)

58984. MNXR99979_c
   UDP-N-acetyl-alpha-D-galactosamine + Alpha-N-acetylneuraminosyl-(2->3)-beta-D-galactosyl-(1->4)-beta-D-glucosylceramide(1-) <-> UDP + N-acetyl-beta-D-galactosaminyl-(1->4)-[alpha-N-acetylneuraminosyl-(2->3)]-beta-D-galactosyl-beta-D-glucosyl-(1<->1)-ceramide anion  (cytosol)

58985. MNXR99982_c
   UDP-N-acetyl-alpha-D-galactosamine + GT3 (homo sapiens) <-> UDP + GT2 (homo sapiens)  (cytosol)

58986. MNXR99995_c
   UDP-N-acetyl-alpha-D-galactosamine + Chondroitin sulfate/heparan sulfate linkage region (GlcA-(Gal)2-Xyl-L-Ser (protein)) <-> UDP + Chondroitin sulfate precursor (GalNAc-GlcA-(Gal)2-Xyl-L-Ser (protein))  (cytosol)

58987. MNXR99996_c
   UDP-N-acetyl-alpha-D-galactosamine + Chondroitin sulfate/heparan sulfate linkage region (GlcA-(Gal)2-Xyl-L-Ser (protein)) <-> UDP + Chondroitin sulfate precursor (GalNAc-GlcA-(Gal)2-Xyl-L-Ser (protein))  (cytosol)

58988. MNXR189494_c
   diphosphate + pentanoyl-CoA + AMP <-> ATP + pentanoate + CoA  (cytosol)

58989. MNXR193419_c
   pentanoyl phosphate + ADP <-> ATP + pentanoate  (cytosol)

58990. MNXR194572_c
   (2E)-pentenoyl-CoA + H2O2 <-> pentanoyl-CoA + O2  (cytosol)

58991. MNXR176152_c
   an aliphatic aldehyde or ketone + hydrogen cyanide <-> Aliphatic-S-hydroxynitriles  (cytosol)

58992. MNXR175999_c
   a carboxy-adenylated + diphosphate <-> MPT-Synthases + ATP  (cytosol)

58993. MNXR122203_c
   UNKNOWN <-> pseudotropine  (cytosol)

58994. MNXR149670_c
   pseudotropine <-> Calystegin A3  (cytosol)

58995. MNXR177137_c
   UNKNOWN <-> Calystegin A3  (cytosol)

58996. MNXR151574_c
   Acetylpseudotropine <-> pseudotropine  (cytosol)

58997. MNXR164764_c
   diphosphate + AMP + 30-hydroxytriacontanoyl-CoA <-> omega-hydroxy-triacontanoate + ATP + CoA  (cytosol)

58998. MNXR164768_c
   H(+) + CoA + N-(30-hydroxytriacontanoyl)-(6R)-6-hydroxysphingosine <-> 30-hydroxytriacontanoyl-CoA + (6R)-6-hydroxysphingosine  (cytosol)

58999. MNXR150934_c
   Lipoteichoic acid <-> Glycerophosphoglycoglycerolipid  (cytosol)

59000. MNXR174334_c
   3-Deoxyoctulosonyl-Lipopolysaccharides + H2O <-> 3-deoxy-D-manno-octulosonate + Lipopolysaccharides  (cytosol)

59001. MNXR149424_c
   3-deoxy-D-manno-octulosonate + Lipopolysaccharide <-> 3-deoxyoctulosonyllipopolysaccharide + H2O  (cytosol)

59002. MNXR149425_c
   3-deoxy-D-manno-octulosonate + LPS <-> 3-deoxyoctulosonyllipopolysaccharide + H2O  (cytosol)

59003. MNXR163918_c
   3-deoxy-D-manno-octulosonate <-> 3-deoxy-alpha-D-manno-oct-2-ulosonate  (cytosol)

59004. MNXR120347_c
   3,8-dideoxy-8-oxo-alpha-D-manno-octulosonate + H2O2 <-> 3-deoxy-alpha-D-manno-oct-2-ulosonate + O2  (cytosol)

59005. MNXR184662_c
   O-polysaccharide + lipid A-core oligosaccharide (E. coli K-12 core type with D-GlcNAc) <-> Lipopolysaccharides + H2O  (cytosol)

59006. MNXR165082_c
   H(+) + ADP + lipid IVA (P. putida) <-> ATP + lipid A disaccharide (P. putida)  (cytosol)

59007. MNXR173241_c
   alpha-L-arabinofuranose <-> H2O  (cytosol)

59008. MNXR174365_c
   alpha-L-arabinofuranose <-> 1-5-L-Arabinooligosaccharides + H2O  (cytosol)

59009. MNXR174393_c
   L-Arabinans + H2O <-> 1-5-L-Arabinooligosaccharides  (cytosol)

59010. MNXR186652_c
   alpha-L-arabinofuranose <-> 1-5-L-Arabinooligosaccharides  (cytosol)

59011. MNXR187634_c
   L-Arabinans <-> 1-5-L-Arabinooligosaccharides  (cytosol)

59012. MNXR194972_c
   PvSHMT <-> apo-PvSHMT + pyridoxal 5'-phosphate  (cytosol)

59013. MNXR195287_c
   holo-DDC <-> apo-DDC + pyridoxal 5'-phosphate  (cytosol)

59014. MNXR156110_c
   S 3 hydroxy 5Z 8Z tetradecedienyl CoA <-> Trans cis cis tetradec 2 5 8 trienoyl CoA + H2O  (cytosol)

59015. MNXR166604_c
   (2E)-tetradecenoyl-CoA <-> (3Z)-tetradecenoyl-CoA  (cytosol)

59016. MNXR156111_c
   S 3 hydroxy 6Z dodedecenyl CoA <-> Trans cis dodedec 2 6 dienoyl CoA + H2O  (cytosol)

59017. MNXR180670_c
   alpha-Linolenic acid, C18:3, n-3 + CoA <-> alpha-Linolenoyl-CoA + H2O  (cytosol)

59018. MNXR180701_c
   diphosphate + AMP + alpha-Linolenoyl-CoA <-> ATP + alpha-Linolenic acid, C18:3, n-3 + CoA  (cytosol)

59019. MNXR159629_c
   3-D-glucosyl-1,2-Diacylglycerol (n-C18 4) <-> 1,2-Diacyl-3-beta-D-galactosyl-sn-glycerol (n-C18 4)  (cytosol)

59020. MNXR159680_c
   2 1,2-Diacyl-3-beta-D-galactosyl-sn-glycerol (n-C18 4) <-> Digalactosyl-diacylglycerol(n-C18 4) + 1,2-Diacyl-sn-glycerol (dioctadec-6-9-12-15-tetraenoyl, n-C18 4)  (cytosol)

59021. MNXR159628_c
   3-D-glucosyl-1,2-Diacylglycerol (n-C18 3) <-> 1,2-Diacyl-3-beta-D-galactosyl-sn-glycerol (n-C18 3)  (cytosol)

59022. MNXR159679_c
   2 1,2-Diacyl-3-beta-D-galactosyl-sn-glycerol (n-C18 3) <-> Digalactosyl-diacylglycerol(n-C18 3) + 1,2-Diacyl-sn-glycerol (dioctadec-9-12-15-trienoyl, n-C18 3)  (cytosol)

59023. MNXR159627_c
   3-D-glucosyl-1,2-Diacylglycerol (n-C18 3) <-> 1,2-Diacyl-3-beta-D-galactosyl-sn-glycerol (n-C18 3)  (cytosol)

59024. MNXR159678_c
   2 1,2-Diacyl-3-beta-D-galactosyl-sn-glycerol (n-C18 3) <-> Digalactosyl-diacylglycerol(n-C18 3) + 1,2-Diacyl-sn-glycerol (dioctadec-6-9-12-trienoyl, n-C18 3)  (cytosol)

59025. MNXR159625_c
   3-D-glucosyl-1,2-Diacylglycerol (n-C18 1) <-> 1,2-Diacyl-3-beta-D-galactosyl-sn-glycerol (n-C18 1)  (cytosol)

59026. MNXR159676_c
   2 1,2-Diacyl-3-beta-D-galactosyl-sn-glycerol (n-C18 1) <-> Digalactosyl-diacylglycerol(n-C18 1) + 1,2-Diacyl-sn-glycerol (dioctadec-9-enoyl, n-C18 1)  (cytosol)

59027. MNXR149432_c
   GDP + G00079 <-> GDP-L-fucose + Monofucosyllactoisooctaosylceramide  (cytosol)

59028. MNXR149433_c
   GDP + G00079 <-> GDP-L-fucose + Monofucosyllactoisooctaosylceramide  (cytosol)

59029. MNXR153635_c
   GDP + alpha-Fuc-(1->4)-[beta-Gal-(1->3)]-beta-GlcNAc-(1->3)-beta-Gal-(1->4)-beta-Glc-(1->1')-Cer <-> Lc4Cer + GDP-L-fucose  (cytosol)

59030. MNXR153637_c
   GDP + a neolactoside III(3)-alpha-Fuc-nLc4Cer <-> Paragloboside + GDP-L-fucose  (cytosol)

59031. MNXR153639_c
   GDP + alpha-Neu5Ac-(2->3)-beta-D-Gal (1->4)-[alpha-L-Fuc-(1->3)]-beta-D-GlcNAc-(1->3)-beta-D-Gal-(1->4)-beta-D-Glc-(1<->1')-Cer <-> GDP-L-fucose + Sialyl-3-paragloboside  (cytosol)

59032. MNXR153641_c
   GDP + III3,IV2Fuc-nLc4Cer <-> GDP-L-fucose + IV2Fuc-nLc4Cer  (cytosol)

59033. MNXR153643_c
   GDP + V3Fuc,III3Fuc-nLc6Cer <-> GDP-L-fucose + beta-D-galactosyl-(1->4)-[alpha-L-fucosyl-(1->3)]-N-acetyl-beta-D-glucosaminyl-(1->3)-beta-D-galactosyl-(1->4)-N-acetyl-beta-D-glucosaminyl-(1->3)-beta-D-galactosyl-(1->4)-beta-D-glucosyl-(1<->1')-ceramide  (cytosol)

59034. MNXR135344_c
   alpha-D-Galactosyl-1,3-D-galactosylbeta-1,4-N-acetylglucosaminyl glycopeptide <-> alpha-D-Galp-(1->3)-[alpha-L-Fucp-(1->2)]-beta-D-Galp-(1->3)-beta-D-GlcpNAc-(1->3)-beta-D-Galp-(1->4)-beta-D-Glcp-(1->1')-Cer  (cytosol)

59035. MNXR170935_c
   5'-phospho-ribonucleosidyl-ribonucleotide-RNA + 2 diphosphate + AMP <-> 5'-end ribonucleotide-RNA + ATP + a ribonucleoside 5'-triphosphate + H2O  (cytosol)

59036. MNXR170936_c
   5'-end ribonucleotide-RNA + ATP <-> adenosine-5'-diphospho-5'-ribonucleotide-RNA + diphosphate  (cytosol)

59037. MNXR170937_c
   5'-NTP-ribonucleotide-RNA + AMP <-> adenosine-5'-diphospho-5'-ribonucleotide-RNA + a ribonucleoside 5'-triphosphate  (cytosol)

59038. MNXR192866_c
   H(+) + L-asparagine + ATP <-> diphosphate + (L-asparaginyl)adenylate  (cytosol)

59039. MNXR94803_c
   2 2 hexaprenyl 3 methyl 5 hydroxy 6 methoxy 1 4 benzoquinone <-> 2 2 hexaprenyl 3 methyl 6 methoxy 1 4 benzoquinone + O2  (cytosol)

59040. MNXR114130_c
   5'-Phospho-[mRNA] + N(7)-methyl-GDP <-> m7G(5')pppR-mRNA + H2O  (cytosol)

59041. MNXR117760_c
   a 5'-(N7-methyl 5'-triphosphoguanosine)-(ribonucleotide)-[mRNA] + H2O <-> a 5'-phosphopurine-[mRNA] + N(7)-methyl-GDP  (cytosol)

59042. MNXR167295_c
   a 5'-end (N(7)-methyl 5'-triphosphoguanosine)-(purine-ribonucleoside) in mRNA + H2O <-> a 5'-end phospho (purine-ribonucleoside) in mRNA + N(7)-methyl-GDP  (cytosol)

59043. MNXR171573_c
   a 5'-end (N(7)-methyl 5'-triphosphoguanosine)-adenosine in mRNA + H2O <-> a 5'-end phospho-adenosine in mRNA + N(7)-methyl-GDP  (cytosol)

59044. MNXR194420_c
   a 5'-end phospho-adenosine in mRNA + N(2),N(2),N(7)-trimethyl-GDP <-> a 5'-end (N(2),N(2),N(7)-trimethyl 5'-triphosphoguanosine)-adenosine in mRNA + H2O  (cytosol)

59045. MNXR171574_c
   a 5'-end (N(7)-methyl 5'-triphosphoguanosine)-guanosine in mRNA + H2O <-> a 5'-end phospho-guanosine in mRNA + N(7)-methyl-GDP  (cytosol)

59046. MNXR194419_c
   a 5'-end phospho-guanosine in mRNA + N(2),N(2),N(7)-trimethyl-GDP <-> a 5'-end (N(2),N(2),N(7)-trimethyl 5'-triphosphoguanosine)-guanosine in mRNA + H2O  (cytosol)

59047. MNXR173864_c
   H(+) + N(7)-methyl-GMP + phosphate <-> N(7)-methyl-GDP + H2O  (cytosol)

59048. MNXR176506_c
   m7G5-pppR-mRNAs + H2O <-> 5'-Phospho-[mRNA] + N(7)-methyl-GDP  (cytosol)

59049. MNXR150921_c
   diphosphate + 5'-Phospho-[mRNA] <-> 5'-Triphospho-[mRNA] + H2O  (cytosol)

59050. MNXR114129_c
   5'-Triphospho-[mRNA] + H2O <-> phosphate + (5')ppPur-mRNA  (cytosol)

59051. MNXR108458_c
   GTP + (5')ppPur-mRNA <-> diphosphate + G(5')pppPur-mRNA  (cytosol)

59052. MNXR114501_c
   GDP + 5'-Triphospho-[mRNA] <-> diphosphate + G(5')pppPur-mRNA  (cytosol)

59053. MNXR150922_c
   diphosphate + 5'-Phospho-[mRNA] <-> triphosphate group + H2O  (cytosol)

59054. MNXR191600_c
   diphosphate + 5'-triphosphoguanosine residue <-> GDP + triphosphate group  (cytosol)

59055. MNXR165246_c
   5'-Phospho-[mRNA] + phosphate <-> diphosphate group + H2O  (cytosol)

59056. MNXR147966_c
   diphosphate + Monoterpenol <-> diphosphate group + H2O  (cytosol)

59057. MNXR177712_c
   diphosphate + 5'-Phospho-[mRNA] <-> messenger RNA + H2O  (cytosol)

59058. MNXR183782_c
   ssRNA-with-3phosphate + ssRNA-with-5OH <-> messenger RNA + H2O  (cytosol)

59059. MNXR184097_c
   a mRNA with poly(A) tail + H2O <-> messenger RNA + AMP  (cytosol)

59060. MNXR187904_c
   an mRNA fragment <-> messenger RNA + H2O  (cytosol)

59061. MNXR187340_c
   5'-Phospho-[mRNA] + phosphate <-> mRNAs-with-5-diphosphate + H2O  (cytosol)

59062. MNXR176507_c
   m7G5-pppR-mRNAs + H2O <-> N(7)-methyl-GMP + mRNAs-with-5-diphosphate  (cytosol)

59063. MNXR108846_c
   N(7)-methyl-GMP + Oligonucleotide 5'-diphosphate <-> 7-Methylguanosine 5'-triphospho-5'-oligonucleotide + H2O  (cytosol)

59064. MNXR117761_c
   a 5'-(N7-methyl 5'-triphosphoguanosine)-(ribonucleotide)-[mRNA] + H2O <-> a diphospho-5'-ribonucleotide-[mRNA] + N(7)-methyl-GMP  (cytosol)

59065. MNXR116066_c
   diphosphate + a 5'-(5'-triphosphoguanosine)-(nucleotide)-[mRNA] <-> GTP + a diphospho-5'-ribonucleotide-[mRNA]  (cytosol)

59066. MNXR193471_c
   a diphospho-5'-ribonucleotide-[mRNA] + phosphate <-> a 5'-triphospho-ribonucleotide-[mRNA] + H2O  (cytosol)

59067. MNXR123377_c
   N(7)-methyl-GTP + H2O <-> H(+) + diphosphate + N(7)-methyl-GMP  (cytosol)

59068. MNXR135320_c
   N(7)-methyl-GMP + polynucleotide <-> 7-Methylguanosine 5'-triphospho-5'-polynucleotide + H2O  (cytosol)

59069. MNXR182962_c
   N(7)-methyl-GMP + Polynucleotide 5'-diphosphate <-> 7-Methylguanosine 5'-triphospho-5'-polynucleotide + H2O  (cytosol)

59070. MNXR139799_c
   N(7)-methylguanosine + phosphate <-> N(7)-methyl-GMP + H2O  (cytosol)

59071. MNXR144393_c
   N(7)-methyl-GMP + H2O <-> H(+) + N(2)-methylguanosine + phosphate  (cytosol)

59072. MNXR183823_c
   m7G5-pppR-mRNAs + H2O <-> N(7)-methyl-GMP + CPD-8630  (cytosol)

59073. MNXR194425_c
   a 5'-end diphospho-ribonucleoside in mRNA + N(7)-methyl-GMP <-> a 5'-end (N(7)-methyl 5'-triphosphoguanosine)-ribonucleoside in mRNA + H2O  (cytosol)

59074. MNXR175577_c
   GTP + CPD-8630 <-> diphosphate + CPD-8631  (cytosol)

59075. MNXR183509_c
   diphosphate + G5-pppR-mRNAs <-> GTP + CPD-8630  (cytosol)

59076. MNXR183827_c
   CPD-8630 + phosphate <-> 5-ppp-Pur-mRNA + H2O  (cytosol)

59077. MNXR184557_c
   m7G5-pppR-mRNAs + H2O <-> N(7)-methyl-GDP + 5-P-purine-mRNAs  (cytosol)

59078. MNXR171577_c
   a 5'-end phospho-ribonucleoside in mRNA + (N(7)-methyl 5'-triphospho-guanosine)-adenosine <-> a 5'-end (N(7)-methyl 5'-triphosphoguanosine)-adenosine-phospho-ribonucleoside in mRNA + H2O  (cytosol)

59079. MNXR194653_c
   (4E,8E)-10-(4-hydroxy-6-methoxy-7-methyl-3-oxo-1,3-dihydro-2-benzofuran-5-yl)-4,8-dimethyldeca-4,8-dienoate + ATP + CoA <-> diphosphate + (4E,8E)-10-(4-hydroxy-6-methoxy-7-methyl-3-oxo-1,3-dihydro-2-benzofuran-5-yl)-4,8-dimethyldeca-4,8-dienoyl-CoA + AMP  (cytosol)

59080. MNXR193850_c
   2 H(+) + 2 (3-amino-4-hydroxyphenyl)(methyl)arsinate <-> 2 (3-amino-4-hydroxyphenyl)(methyl)arsinous acid + O2  (cytosol)

59081. MNXR193849_c
   2 H(+) + 2 methylroxarsone (V) <-> 2 methylroxarsone (III) + O2  (cytosol)

59082. MNXR186344_c
   Coalpha-[alpha-(2-methyladenin-9-yl)]-Cobeta-adenosylcobamide 5'-phosphate + H2O <-> Coalpha-[alpha-(2-methyladenin-7-yl)]-Cobeta-adenosylcobamide + phosphate  (cytosol)

59083. MNXR182246_c
   22-hydroxydocosanoate + O2 <-> 22-oxodocosanoate + H2O2  (cytosol)

59084. MNXR194588_c
   diphosphate + nonanoyl-AMP <-> H(+) + nonanoate + ATP  (cytosol)

59085. MNXR167560_c
   (2E)-nonenoyl-CoA + H2O2 <-> nonanoyl-CoA + O2  (cytosol)

59086. MNXR167882_c
   (2E)-nonenoyl-CoA + FADH2 <-> H(+) + nonanoyl-CoA + FAD  (cytosol)

59087. MNXR194589_c
   H(+) + nonanoyl-CoA + AMP <-> nonanoyl-AMP + CoA  (cytosol)

59088. MNXR166245_c
   octanedioyl-CoA + O2 <-> (2E)-octenedioyl-CoA + H2O2  (cytosol)

59089. MNXR188828_c
   octanedioyl-CoA + H2O <-> H(+) + octanedioate + CoA  (cytosol)

59090. MNXR136849_c
   diphosphate + AMP + 7-carboxyheptanoyl-coa <-> octanedioate + ATP + CoA  (cytosol)

59091. MNXR188874_c
   diphosphate + octanedioyl-CoA + AMP <-> octanedioate + ATP + CoA  (cytosol)

59092. MNXR96430_c
   octanedioyl-CoA + (R)-carnitine <-> CoA + O-octanedioylcarnitine  (cytosol)

59093. MNXR180027_c
   diphosphate + hexanedioyl-CoA + ADP + AMP <-> hexanedioate + ATP + CoA  (cytosol)

59094. MNXR172435_c
   Adipate adenylate + diphosphate <-> hexanedioate + ATP  (cytosol)

59095. MNXR190601_c
   diphosphate + hexanedioyl-CoA + AMP <-> hexanedioate + ATP + CoA  (cytosol)

59096. MNXR190603_c
   hexanedioyl-CoA + H2O <-> H(+) + hexanedioate + CoA  (cytosol)

59097. MNXR95475_c
   O-adipoylcarnitine + CoA <-> H(+) + hexanedioyl-CoA + (R)-carnitine  (cytosol)

59098. MNXR190930_c
   O-2,6-dimethylheptanoyl-(R)-carnitine + CoA <-> 2,6-dimethylheptanoyl-CoA + (R)-carnitine  (cytosol)

59099. MNXR171408_c
   2,6-dimethylheptanoyl-CoA + H2O <-> H(+) + CoA + 2,6-dimethylheptanoate  (cytosol)

59100. MNXR96375_c
   H(+) + (R)-carnitine + decanedioyl-CoA <-> O-sebacoylcarnitine + CoA  (cytosol)

59101. MNXR96422_c
   (2E)-2-methylbut-2-enoyl-CoA + (R)-carnitine <-> CoA + O-tiglylcarnitine  (cytosol)

59102. MNXR96771_c
   (7Z,10Z,13Z,16Z,19Z)-docosapentaenoyl-CoA + (R)-carnitine <-> CoA + (4E,7E,10E,13E,16E,19E)-docosahexaenoylcarnitine  (cytosol)

59103. MNXR158625_c
   2 H(+) + nonadecanoyl-CoA + FAD <-> FADH2 + (2E)-Nonadecenoyl Coenzyme A  (cytosol)

59104. MNXR155647_c
   1,2-Diacyl-sn-glycerol(16:0/16:1(9Z)) + ATP <-> 1-hexadecanoyl-2-9-hexadecenoyl-sn-glycerol-3-phosphate + ADP  (cytosol)

59105. MNXR160293_c
   1,2-Diacyl-sn-glycerol(16:0/16:1(9Z)) + phosphate <-> 1-hexadecanoyl-2-9-hexadecenoyl-sn-glycerol-3-phosphate + H2O  (cytosol)

59106. MNXR160278_c
   1,2-Diacyl-sn-glycerol(14:0/16:0) + phosphate <-> 1-tetradecanoyl-2-hexadecanoyl-sn-glycerol-3-phosphate + H2O  (cytosol)

59107. MNXR192455_c
   FMN + O2 <-> 8-demethyl-8-formylriboflavin 5'-phosphate + H2O  (cytosol)

59108. MNXR192639_c
   H(+) + FMN + ATP <-> diphosphate + FAD  (cytosol)

59109. MNXR192649_c
   2 H(+) + FMN + AMP <-> FAD + H2O  (cytosol)

59110. MNXR177640_c
   a 28S rRNA containing an apurinic site <-> Damaged-DNA  (cytosol)

59111. MNXR192872_c
   H(+) + (S)-S-adenosyl-L-methionine + ATP <-> diphosphate + (S-adenosyl-L-methionyl)adenylate  (cytosol)

59112. MNXR192934_c
   S-methyl-5'-thioadenosine + a 3-[(3S)-3-amino-3-carboxypropyl]-uridine in tRNA <-> (S)-S-adenosyl-L-methionine + tRNA uridine  (cytosol)

59113. MNXR165066_c
   a pseudouridine in tRNA <-> tRNA uridine  (cytosol)

59114. MNXR189141_c
   tRNA pseudouridine <-> tRNA uridine  (cytosol)

59115. MNXR189142_c
   tRNA pseudouridine <-> tRNA uridine  (cytosol)

59116. MNXR162953_c
   (7Z,10Z)-hexadecadienoic acid + CoA <-> Trans7,10-Hexadecadienoyl Coenzyme A + H2O  (cytosol)

59117. MNXR189175_c
   (2-trans,6-cis)-dodeca-2,6-dienoyl-CoA <-> (3Z,6Z)-dodecadienoyl-CoA  (cytosol)

59118. MNXR174002_c
   (S)-4-hydroxy-2-oxopentanoate <-> 2-oxopent-4-enoate + H2O  (cytosol)

59119. MNXR175765_c
   CO2 + 2-oxopent-4-enoate <-> H(+) + (3Z)-2-oxohex-3-enedioate  (cytosol)

59120. MNXR177433_c
   2-oxopent-4-enoate <-> 2-oxopenta-3,4-dienoic acid  (cytosol)

59121. MNXR122672_c
   2-oxohexa-4,5-cyclopropyl-5-enoate <-> 2-oxopenta-3,4-dienoic acid  (cytosol)

59122. MNXR191814_c
   (2E)-2-hydroxypenta-2,4-dienoate <-> 2-oxopent-4-enoate  (cytosol)

59123. MNXR191815_c
   (2Z)-2-hydroxypenta-2,4-dienoate <-> 2-oxopent-4-enoate  (cytosol)

59124. MNXR191881_c
   (2Z)-2-hydroxypenta-2,4-dienoate <-> (3E)-2-oxopent-3-enoate  (cytosol)

59125. MNXR192008_c
   (2Z)-2-hydroxypenta-2,4-dienoate + H2O <-> (S)-4-hydroxy-2-oxopentanoate  (cytosol)

59126. MNXR126136_c
   H(+) + (S)-4-hydroxy-2-oxopentanoate <-> 2-hydroxypenta-2,4-dienoic acid + H2O  (cytosol)

59127. MNXR126192_c
   CO2 + 2-hydroxypenta-2,4-dienoic acid <-> 4-oxalocrotonate  (cytosol)

59128. MNXR151456_c
   2-Hydroxymuconate <-> 4-oxalocrotonate  (cytosol)

59129. MNXR154035_c
   CO2 + 2-hydroxypenta-2,4-dienoic acid <-> 2-Hydroxymuconate  (cytosol)

59130. MNXR140324_c
   (2Z)-2,4-dihydroxypent-2-enoate <-> (S)-4-hydroxy-2-oxopentanoate  (cytosol)

59131. MNXR153895_c
   2h24pdn c + H2O <-> (S)-4-hydroxy-2-oxopentanoate  (cytosol)

59132. MNXR192007_c
   (2E)-2-hydroxypenta-2,4-dienoate + H2O <-> (S)-4-hydroxy-2-oxopentanoate  (cytosol)

59133. MNXR193755_c
   (2Z)-2-hydroxypenta-2,4-dienoate + 3-hydroxyisovaleric acid <-> (2Z,4E)-2,8-dihydroxy-8-methyl-6-oxonona-2,4-dienoate + H2O  (cytosol)

59134. MNXR190350_c
   diphosphate + hexadecanedioyl-CoA + AMP <-> hexadecanedioate + ATP + CoA  (cytosol)

59135. MNXR167779_c
   diphosphate + tetradecanedioyl-CoA + AMP <-> ATP + CoA + tetradecanedioate  (cytosol)

59136. MNXR167575_c
   dodecanedioyl-CoA + O2 <-> (2E)-dodecenedioyl-CoA + H2O2  (cytosol)

59137. MNXR190346_c
   diphosphate + dodecanedioyl-CoA + AMP <-> ATP + dodecanedioate + CoA  (cytosol)

59138. MNXR190356_c
   dodecanedioyl-CoA + H2O <-> H(+) + dodecanedioate + CoA  (cytosol)

59139. MNXR167579_c
   (2E)-decenedioyl-CoA + H2O2 <-> decanedioyl-CoA + O2  (cytosol)

59140. MNXR127543_c
   diphosphate + 9-carboxynonanoyl-coa + AMP <-> ATP + CoA + decanedioate  (cytosol)

59141. MNXR158640_c
   2 H(+) + trans-2-undecenoyl-CoA + FADH2 <-> undecanoyl-CoA + FAD  (cytosol)

59142. MNXR167886_c
   trans-2-undecenoyl-CoA + FADH2 <-> H(+) + undecanoyl-CoA + FAD  (cytosol)

59143. MNXR180030_c
   echinenone <-> 3-Hydroxyechinenone  (cytosol)

59144. MNXR148047_c
   diphosphate + NDP-hexose <-> NTP + beta-L-Aldose 1-phosphate  (cytosol)

59145. MNXR148039_c
   ADP + beta-L-Aldose 1-phosphate <-> ADP-aldose + phosphate  (cytosol)

59146. MNXR148240_c
   ADP-sugar + H2O <-> AMP + beta-L-Aldose 1-phosphate  (cytosol)

59147. MNXR122537_c
   allicin + H2O <-> 2 allylsulfenate  (cytosol)

59148. MNXR122538_c
   thioacrolein + allylsulfenate <-> allicin  (cytosol)

59149. MNXR183359_c
   cyclo(L-leucyl-L-leucyl) + 2 a tRNALeu <-> 2 L-Leucyl-tRNA  (cytosol)

59150. MNXR113683_c
   H2O2 + cyclo[(Z)-alpha,beta-didehydrophenylalanyl-L-leucyl] <-> O2 + cyclo(L-phenylalanyl-L-leucyl)  (cytosol)

59151. MNXR113685_c
   albonoursin + 2 H2O2 <-> 2 O2 + cyclo(L-phenylalanyl-L-leucyl)  (cytosol)

59152. MNXR190182_c
   diphosphate + benzoyl-CoA + AMP <-> benzoate + ATP + CoA  (cytosol)

59153. MNXR192634_c
   2 H(+) + 3-methyl-(2E)-butenoyl-CoA + FADH2 <-> 3-methylbutanoyl-CoA + FAD  (cytosol)

59154. MNXR192635_c
   3-methyl-(2E)-butenoyl-CoA + FADH2 <-> H(+) + 3-methylbutanoyl-CoA + FAD  (cytosol)

59155. MNXR194691_c
   3-methylbutanoyl-CoA + H2O <-> H(+) + isovalerate + CoA  (cytosol)

59156. MNXR193417_c
   3-methylbutanoyl phosphate + ADP <-> isovalerate + ATP  (cytosol)

59157. MNXR195421_c
   diphosphate + 3-methylbutanoyl-CoA + AMP <-> isovalerate + ATP + CoA  (cytosol)

59158. MNXR195420_c
   diphosphate + 3-methylbutanoyl-CoA + AMP <-> 3-Methylbutanoic acid + ATP + CoA  (cytosol)

59159. MNXR150292_c
   Deoxypumiloside <-> camptothecin  (cytosol)

59160. MNXR175854_c
   Strictosamide <-> camptothecin  (cytosol)

59161. MNXR135434_c
   6-kestotriose <-> H2O  (cytosol)

59162. MNXR166070_c
   H(+) + L-rhamnulose 1-phosphate + ADP <-> ATP + L-rhamnulose  (cytosol)

59163. MNXR173301_c
   L-rhamnofuranose <-> alpha-L-rhamnose  (cytosol)

59164. MNXR178405_c
   alpha-L-rhamnose + PD00222 <-> MONOMER-47  (cytosol)

59165. MNXR178406_c
   alpha-L-rhamnose + PC00086 <-> CPLX-124  (cytosol)

59166. MNXR180321_c
   quercetin 3-O-rhamnoside + H2O <-> quercetin + L-rhamnopyranose  (cytosol)

59167. MNXR186690_c
   Beta-L-Rhamnosides + H2O <-> beta-L-rhamnose + a non rhamnosylated rhamnosyl acceptor  (cytosol)

59168. MNXR191998_c
   H(+) + S-methyl-5-thio-alpha-D-ribose 1-phosphate + ADP <-> ATP + aldehydo S-methyl-5-thio-D-ribose  (cytosol)

59169. MNXR153426_c
   3-methyl-(2E)-butenoyl-CoA + H2O <-> 3-Hydroxyisovaleryl-CoA  (cytosol)

59170. MNXR156113_c
   3-Hydroxyisovaleryl-CoA <-> 3-methyl-(2E)-butenoyl-CoA + H2O  (cytosol)

59171. MNXR190216_c
   3-methyl-(2E)-butenoyl-CoA + H2O <-> 3-hydroxyisovaleryl-CoA  (cytosol)

59172. MNXR114075_c
   3-hydroxyisovaleryl-CoA <-> 3-hydroxyisovaleric acid  (cytosol)

59173. MNXR153937_c
   3-hydroxyisovaleryl-CoA + H2O <-> 3-hydroxyisovaleric acid + CoA  (cytosol)

59174. MNXR118591_c
   3-hydroxyisovaleryl-CoA <-> (2E)-2-methylbut-2-enoyl-CoA + H2O  (cytosol)

59175. MNXR108732_c
   (2E)-2-methylbut-2-enoyl-CoA + 13-Hydroxylupanine <-> CoA + 13-(2-Methylcrotonoyl)oxylupanine  (cytosol)

59176. MNXR122427_c
   (2E)-2-methylbut-2-enoyl-CoA + 13-hydroxylupanine <-> CoA + 13-[(E)-2-methylcrotonoyl]oxylupanine  (cytosol)

59177. MNXR125514_c
   3-Hydroxy-2-methyl-butyryl-CoA <-> (2E)-2-methylbut-2-enoyl-CoA + H2O  (cytosol)

59178. MNXR131510_c
   (2E)-2-methylbut-2-enoyl-CoA + H2O <-> CoA + 2-methylbut-2-enoic acid  (cytosol)

59179. MNXR131511_c
   (2E)-2-methylbut-2-enoyl-CoA + H2O <-> (2E)-2-Methylbut-2-enoate + CoA  (cytosol)

59180. MNXR159546_c
   2-methylbutanoyl-CoA + FAD <-> (2E)-2-methylbut-2-enoyl-CoA + FADH2  (cytosol)

59181. MNXR165529_c
   (2E)-2-methylbut-2-enoyl-CoA + 13-hydroxylupanine <-> CoA + 13-(2-methylcrotonoyloxy)lupanine  (cytosol)

59182. MNXR177281_c
   H(+) + (2E)-2-methylbut-2-enoyl-CoA + 13-Hydroxylupanine <-> CoA + 13-[(E)-2-methylcrotonoyl]oxylupanine  (cytosol)

59183. MNXR193383_c
   (16R)-ent-kauran-16,19-diol <-> ent-16alpha-hydroxy-kauran-19-oic acid  (cytosol)

59184. MNXR190800_c
   CDP + H2O <-> H(+) + CMP + phosphate  (cytosol)

59185. MNXR190870_c
   CDP + ADP <-> CMP + ATP  (cytosol)

59186. MNXR97056_c
   CDP + GDP <-> CMP + GTP  (cytosol)

59187. MNXR97058_c
   UTP + CMP <-> UDP + CDP  (cytosol)

59188. MNXR193121_c
   (Araf)51(Galf)30-Rha-GlcNAc-P-P-C50 + 3 trans,octa-cis-decaprenyl phosphate <-> (Araf)48(Galf)30-Rha-GlcNAc-P-P-C50 + 3 trans,octa-cis-decaprenylphospho-beta-D-arabinofuranose  (cytosol)

59189. MNXR97189_c
   Decaprenylphosphoryl-beta-D-5-phosphoarabinofuranose + H2O <-> phosphate + trans,octa-cis-decaprenylphospho-beta-D-arabinofuranose  (cytosol)

59190. MNXR171954_c
   glyoxal + 5-amino-6-(D-ribitylamino)uracil <-> 5-(2-oxoethylideneamino)-6-(D-ribitylamino)uracil + H2O  (cytosol)

59191. MNXR179375_c
   1-deoxy-L-glycero-tetrulose 4-phosphate + 5-amino-6-(D-ribitylamino)uracil <-> 6,7-dimethyl-8-(1-D-ribityl)lumazine + O2 + phosphate  (cytosol)

59192. MNXR190029_c
   1-deoxy-L-glycero-tetrulose 4-phosphate + 5-amino-6-(D-ribitylamino)uracil <-> H(+) + 6,7-dimethyl-8-(1-D-ribityl)lumazine + phosphate + 2 H2O  (cytosol)

59193. MNXR192629_c
   2-hydroxy-3-oxobutyl phosphate + 5-amino-6-(D-ribitylamino)uracil <-> 3 H(+) + 6,7-dimethyl-8-(1-D-ribityl)lumazine + phosphate + 2 H2O  (cytosol)

59194. MNXR192628_c
   2-hydroxy-3-oxobutyl phosphate + 5-amino-6-(D-ribitylamino)uracil <-> 2 H(+) + 6,7-Dimethyl-8-(1-D-ribityl)lumazine + phosphate + 2 H2O  (cytosol)

59195. MNXR112044_c
   Gentiopicrin <-> secologanin  (cytosol)

59196. MNXR171355_c
   alpha-maltohexaose + O2 <-> H2O2 + D-maltohexaono-1,5-lactone  (cytosol)

59197. MNXR171364_c
   H(+) + D-maltohexaonate <-> D-maltohexaono-1,5-lactone + H2O  (cytosol)

59198. MNXR174392_c
   alpha-maltohexaose <-> H2O  (cytosol)

59199. MNXR184980_c
   (3E)-3,4-didehydrorhodopin <-> 1'-hydroxytorulene  (cytosol)

59200. MNXR177682_c
   keto-D-fructose + phosphate <-> beta-D-fructose 1-phosphate + H2O  (cytosol)

59201. MNXR178195_c
   beta-D-fructose 1-phosphate + PC00061 <-> CPLX-127  (cytosol)

59202. MNXR106695_c
   Sugar + phosphate <-> Sugar phosphate + H2O  (cytosol)

59203. MNXR185065_c
   5-hydroxybenzimidazole ribotide phosphate + H2O <-> (2S,3R,4S,5R)-2-(5-hydroxy-1,3-benzodiazol-1-yl)-5-(hydroxymethyl)oxolane-3,4-diol + phosphate  (cytosol)

59204. MNXR163239_c
   Crotonyl-CoA <-> vinylacetyl-CoA  (cytosol)

59205. MNXR189010_c
   (2E)-butenoyl-CoA <-> vinylacetyl-CoA  (cytosol)

59206. MNXR95008_c
   vinylacetyl-CoA + H2O <-> 4-hydroxybutanoyl-CoA  (cytosol)

59207. MNXR94847_c
   3,4-dihydroxyphenylacetaldehyde + CoA <-> 3,4-dihydroxyphenylacetyl-CoA + H2O  (cytosol)

59208. MNXR166416_c
   tRNA(Cys) + O-phospho-L-serine + ATP <-> O-phospho-L-seryl-tRNA(Cys) + diphosphate + AMP  (cytosol)

59209. MNXR169276_c
   [CysO sulfur-carrier protein]-Gly-NH-CH2-C(O)-S-L-Cys + phosphate <-> [CysO sulfur-carrier protein]-Gly-NH-CH2-C(O)SH + O-phospho-L-serine  (cytosol)

59210. MNXR180456_c
   O-phospho-L-serine + H2O <-> Chlorplastic Serine + phosphate  (cytosol)

59211. MNXR167970_c
   7R-hydroxy-5S,6S-epoxy-(8Z,11Z,14Z)-eicosatrienoate <-> (5S)-hydroperoxy-(6E,8Z,11Z,14Z)-eicosatetraenoate  (cytosol)

59212. MNXR170110_c
   (5S,15S)-dihydroperoxy-(6E,8Z,11Z,13E)-eicosatetraenoate <-> (5S)-hydroperoxy-(6E,8Z,11Z,14Z)-eicosatetraenoate + O2  (cytosol)

59213. MNXR189301_c
   lactose <-> beta-D-Gal-(1->4)-D-Man  (cytosol)

59214. MNXR189302_c
   alpha-lactose <-> beta-D-Gal-(1->4)-D-Man  (cytosol)

59215. MNXR194305_c
   lactose + N-acetylneuraminate <-> No description + H2O  (cytosol)

59216. MNXR134328_c
   GDP-4-dehydro-6-deoxy-L-mannose <-> dTDP-4-dehydro-6-deoxy-alpha-D-glucose  (cytosol)

59217. MNXR146516_c
   dTDP-4-dehydro-beta-L-rhamnose <-> dTDP-4-dehydro-6-deoxy-alpha-D-glucose  (cytosol)

59218. MNXR149577_c
   dTDP-4-dehydro-6-deoxy-alpha-D-glucose <-> dTDP-4-dehydro-6-deoxy-alpha-D-allose  (cytosol)

59219. MNXR151480_c
   dTDP-4-dehydro-6-deoxy-alpha-D-glucose <-> dTDP-2,6-dideoxy-D-glycero-hex-2-enos-4-ulose + H2O  (cytosol)

59220. MNXR142092_c
   2 H(+) + dTDP-2,6-dideoxy-D-glycero-hex-2-enos-4-ulose <-> dTDP 1-ester with (6S)-5,6-dihydro-4-hydroxy-6-methyl-5-oxo-2H-pyran  (cytosol)

59221. MNXR134646_c
   dTDP 1-ester with 2,6-dideoxy-L-erythro-hexopyranos-3-ulose <-> dTDP 1-ester with (6S)-5,6-dihydro-4-hydroxy-6-methyl-5-oxo-2H-pyran  (cytosol)

59222. MNXR173570_c
   dTDP-4-oxo-2,6-dideoxy-L-mannose <-> dTDP 1-ester with (6S)-5,6-dihydro-4-hydroxy-6-methyl-5-oxo-2H-pyran  (cytosol)

59223. MNXR142093_c
   3-hydroxy-2-methyl-4-pyrone <-> dTDP-2,6-dideoxy-D-glycero-hex-2-enos-4-ulose  (cytosol)

59224. MNXR173613_c
   dTDP-3-oxo-2,6-dideoxy-D-glucose <-> dTDP-2,6-dideoxy-D-glycero-hex-2-enos-4-ulose  (cytosol)

59225. MNXR162932_c
   DTDPglucose <-> dTDP-4-dehydro-6-deoxy-alpha-D-glucose + H2O  (cytosol)

59226. MNXR170298_c
   diphosphate + beta-hexaprene <-> all-trans-hexaprenyl diphosphate  (cytosol)

59227. MNXR123314_c
   2 an rRNA fragment <-> YhaV endonuclease degradation substrate rRNA + H2O  (cytosol)

59228. MNXR177743_c
   YhaV endonuclease degradation substrate rRNA <-> 2 ssRNAs  (cytosol)

59229. MNXR177737_c
   RNase G degradation substrate mRNA <-> 2 ssRNAs  (cytosol)

59230. MNXR177740_c
   a 23S rRNA <-> 2 ssRNAs  (cytosol)

59231. MNXR177741_c
   rRNA-Holder <-> 2 ssRNAs  (cytosol)

59232. MNXR177742_c
   YhaV endonuclease degradation substrate mRNA <-> 2 ssRNAs  (cytosol)

59233. MNXR187310_c
   2 rRNA-fragments <-> ssRNAs + H2O  (cytosol)

59234. MNXR187372_c
   ssRNAs + H2O <-> 2 Ribonucleoside-Monophosphates  (cytosol)

59235. MNXR187146_c
   a single-stranded oligodeoxyribonucleotide + Ribonucleoside-Monophosphates <-> a single stranded DNA + H2O  (cytosol)

59236. MNXR186391_c
   5-phosphooligonucleotides <-> a single stranded DNA + H2O  (cytosol)

59237. MNXR184911_c
   2 rRNA-fragments <-> YhaV endonuclease degradation substrate rRNA + H2O  (cytosol)

59238. MNXR130499_c
   pool <-> SOCS1  (cytosol)

59239. MNXR130501_c
   IFNRJ2_activated + SOCS1 <-> ((IFNRJ2_activated)(SOCS1))  (cytosol)

59240. MNXR130502_c
   STAT1 + ((IFNRJ2_activated)(SOCS1)) <-> ((IFNRJ2_activated)(SOCS1)(STAT1))  (cytosol)

59241. MNXR130503_c
   SHP2 + ((IFNRJ2_activated)(SOCS1)(STAT1)) <-> ((IFNRJ2_activated)(SHP2)(SOCS1)(STAT1))  (cytosol)

59242. MNXR130504_c
   IFNRJ2_activated + STAT1 + SHP2 + SOCS1 <-> ((IFNRJ2_activated)(SHP2)(SOCS1)(STAT1))  (cytosol)